# De Novo Triacylglycerol Biosynthesis TG(16:0/18:0/18:0) (SMP0073922, PW074938)

Organism: Bos taurus
Category: Metabolic

## Description
A triglyceride (TG, triacylglycerol, TAG, or triacylglyceride) is an ester derived from glycerol and three fatty acids. Triglycerides are the main constituents of body fat in humans and other animals, as well as vegetable fat. They are also present in the blood to enable the bidirectional transference of adipose fat and blood glucose from the liver, and are a major component of human skin oils (Wikipedia). De novo biosynthesis of triglycerides is also known as the phosphatidic acid pathway, and it is mainly associated with the liver and adipose tissue. All membrane-localized enzymes are coloured dark green in the image. First, dihydroxyacetone phosphate (or glycerone phosphate) from glycolysis is used by the cytosolic enzyme glycerol-3-phosphate dehydrogenase [NAD(+)] to synthesize sn-glycerol 3-phosphate. Second, the mitochondrial outer membrane enzyme glycerol-3-phosphate acyltransferase esterifies an acyl-group to the sn-1 position of sn-glycerol 3-phosphate to form 1-acyl-sn-glycerol 3-phosphate (lysophosphatidic acid or LPA). The next three steps are localized to the endoplasmic reticulum membrane. The enzyme 1-acyl-sn-glycerol-3-phosphate acyltransferase converts LPA into phosphatidic acid (1,2-diacyl-sn-glycerol 3-phosphate) by esterifying an acyl-group to the sn-2 position of the glycerol backbone. Next, magnesium-dependent phosphatidate phosphatase catalyzes the conversion of phosphatidic acid into diacylglycerol. Last, the enzyme diacylglycerol O-acyltransferase synthesizes triacylglycerol from diacylglycerol and a fatty acyl-CoA.

## Proteins
Glycerol-3-phosphate dehydrogenase [NAD(+)], cytoplasmic (GPD1, Q5EA88); Dihydroxyacetone phosphate acyltransferase (GNPAT, A4IF87); Lipin 1 (LPIN1, E1BPE8); Diacylglycerol O-acyltransferase 1 (DGAT1, Q8MK44); 1-acyl-sn-glycerol-3-phosphate acyltransferase alpha (AGPAT1, Q95JH2)

## Metabolites
Coenzyme A; DG(16:0/18:0/0:0); Dihydroxyacetone phosphate; Glycerol 3-phosphate; Hydrogen Ion; LPA(16:0/0:0); NAD; NADH; PA(16:0/18:0); Palmityl-CoA; Phosphate; Stearoyl-CoA; TG(16:0/18:0/18:0)[iso3]; Water

## Reactions and transport
1. NADH + Dihydroxyacetone phosphate + Hydrogen Ion => NAD + Glycerol 3-phosphate; enzyme: Glycerol-3-phosphate dehydrogenase [NAD(+)], cytoplasmic (GPD1)
2. Palmityl-CoA + Glycerol 3-phosphate => Coenzyme A + LPA(16:0/0:0); enzyme: Dihydroxyacetone phosphate acyltransferase (GNPAT)
3. Transport: LPA(16:0/0:0) [Mitochondrial Outer Membrane] => LPA(16:0/0:0) [Endoplasmic Reticulum Membrane]
4. Stearoyl-CoA + LPA(16:0/0:0) => Coenzyme A + PA(16:0/18:0); enzyme: 1-acyl-sn-glycerol-3-phosphate acyltransferase alpha (AGPAT1)
5. Water + PA(16:0/18:0) => DG(16:0/18:0/0:0) + Phosphate; enzyme: Lipin 1 (LPIN1)
6. Stearoyl-CoA + DG(16:0/18:0/0:0) => Coenzyme A + TG(16:0/18:0/18:0)[iso3]; enzyme: Diacylglycerol O-acyltransferase 1 (DGAT1)

## Linked pathways
Glycolysis via Dihydroxyacetone phosphate